Citric acid cycle in Lactococcus lactis subsp cremoris SK11
Subsystem of AGORA2 Lactococcus lactis subsp cremoris SK11, a genome-scale metabolic model of Lactococcus lactis subsp cremoris SK11, version 2.01. It holds 5 reactions and 1 gene.
Reactions are grouped by the subsystem they have in other AGORA2 strains.

- Fumarate + Menaquinol 8 => Menaquinone 8 + Succinate in the cytoplasm. fumarate reductase (EC 1.3.99.1), encoded by unknown gene and LACR_RS05890 and unknown genes.
- FAD + Succinate <=> FADH2 + Fumarate in the cytoplasm. succinate dehydrogenase (EC 1.3.5.2), encoded by LACR_RS05890.
- 2-Demethylmenaquinol 8 + Fumarate => 2-Demethylmenaquinone 8 + Succinate in the cytoplasm. fumarate reductase (EC 1.3.99.1), encoded by unknown genes and LACR_RS05890 and unknown genes.
- Ubiquinone-8 + Succinate => Fumarate + Ubiquinol-8 in the cytoplasm. succinate dehydrogenase (irreversible) (EC 1.3.5.2), encoded by LACR_RS05890 and unknown genes.
- Fumarate + Ubiquinol-8 => Ubiquinone-8 + Succinate in the cytoplasm. fumarate reductase (EC 1.3.99.1), no gene assigned.